Nucleotides and nucleic acids in an organism or community that the file does not name
Subsystem of YK0002 (franciscozorrilla/melanie_screen_GEMs), a genome-scale metabolic model of an organism or community that the file does not name. It holds 10 reactions and 7 genes.
The model file names no subsystems; reactions are grouped by the subsystem or pathway that their identifiers have in BiGG, VMH, KEGG or MetaCyc, so a group may be only a fragment of its pathway.

- H2O + 3'-UMP => Phosphate + Uridine in the cytosol. 3  nucleotidase  3  UMP (EC 3.1.3.6), encoded by NZ_CP030105_1_2429.
- H2O + 3'-GMP => Guanosine + Phosphate in the cytosol. 3  nucleotidase  guanosine 3  phosphate (EC 3.1.3.6), encoded by NZ_CP030105_1_2429.
- ATP + Deoxycytidine => ADP + DCMP + H+ in the cytosol. Deoxycytidine kinase (EC 2.7.1.145, 2.7.1.213, 2.7.1.74), encoded by NZ_CP030105_1_725.
- GTP + Nicotinamide adenine dinucleotide => GDP + H+ + Nicotinamide adenine dinucleotide phosphate in the cytosol. NAD kinase  GTP (EC 2.7.1.23), encoded by NZ_CP030105_1_1546.
- DATP + Nicotinamide adenine dinucleotide => DADP + H+ + Nicotinamide adenine dinucleotide phosphate in the cytosol. NAD kinase  dATP (EC 2.7.1.23), encoded by NZ_CP030105_1_1546.
- DGTP + Nicotinamide adenine dinucleotide => DGDP + H+ + Nicotinamide adenine dinucleotide phosphate in the cytosol. NAD kinase  dGTP (EC 2.7.1.23), encoded by NZ_CP030105_1_1546.
- DCTP + Nicotinamide adenine dinucleotide => DCDP + H+ + Nicotinamide adenine dinucleotide phosphate in the cytosol. NAD kinase  dCTP (EC 2.7.1.23), encoded by NZ_CP030105_1_1546.
- DTTP + Nicotinamide adenine dinucleotide => DTDP + H+ + Nicotinamide adenine dinucleotide phosphate in the cytosol. NAD kinase  dTTP (EC 2.7.1.23), encoded by NZ_CP030105_1_1546.
- ATP + N2-Formyl-N1-(5-phospho-D-ribosyl)glycinamide + L-Glutamine + H2O => ADP + 2-(Formamido)-N1-(5-phospho-D-ribosyl)acetamidine + L-Glutamate + 2 H+ + Phosphate in the cytosol. Phosphoribosylformylglycinamidine synthase (EC 6.3.5.3), encoded by NZ_CP030105_1_1887 and NZ_CP030105_1_1888 and NZ_CP030105_1_1889.
- ATP + 2-(Formamido)-N1-(5-phospho-D-ribosyl)acetamidine => ADP + 5-amino-1-(5-phospho-D-ribosyl)imidazole + H+ + Phosphate in the cytosol. Phosphoribosylaminoimidazole synthetase (EC 6.3.3.1), encoded by NZ_CP030105_1_1885.

Genes: NZ_CP030105_1_2429, NZ_CP030105_1_725, NZ_CP030105_1_1546, NZ_CP030105_1_1885, NZ_CP030105_1_1887, NZ_CP030105_1_1888, NZ_CP030105_1_1889